Pentose phosphate pathway in Corynebacterium ureicelerivorans IMMIB RIV 2301
Subsystem of EMBL GEMs Corynebacterium ureicelerivorans IMMIB RIV 2301, a genome-scale metabolic model of Corynebacterium ureicelerivorans IMMIB RIV 2301. It holds 8 reactions and 8 genes.
The model file names no subsystems; reactions are grouped by the subsystem or pathway that their identifiers have in BiGG, VMH, KEGG or MetaCyc, so a group may be only a fragment of its pathway.

reaction | equation | compartment | EC | gene rule | PMID
G6PDH2r: Glucose 6-phosphate dehydrogenase | D-Glucose 6-phosphate + NADP+ <=> 6-phospho-D-glucono-1,5-lactone + H+ + NADPH | cytosol | 1.1.1.49 | WP_084768212.1 or WP_084768324.1 | -
PGL: 6-phosphogluconolactonase | 6-phospho-D-glucono-1,5-lactone + H2O => 6-Phospho-D-gluconate + H+ | cytosol | 3.1.1.31 | WP_038611702.1 | -
GND: Phosphogluconate dehydrogenase | 6-Phospho-D-gluconate + NADP+ => CO2 + NADPH + D-Ribulose 5-phosphate | cytosol | 1.1.1.44 | WP_038611500.1 | -
RPE: Ribulose 5-phosphate 3-epimerase | D-Ribulose 5-phosphate <=> D-Xylulose 5-phosphate | cytosol | 5.1.3.1 | WP_038611736.1 | -
TKT1: Transketolase | Alpha-D-Ribose 5-phosphate + D-Xylulose 5-phosphate <=> Glyceraldehyde 3-phosphate + Sedoheptulose 7-phosphate | cytosol | 2.2.1.1 | WP_084768209.1 | -
TALA: Transaldolase | Glyceraldehyde 3-phosphate + Sedoheptulose 7-phosphate <=> D-Erythrose 4-phosphate + D-Fructose 6-phosphate | cytosol | 2.2.1.2 | WP_038611694.1 | -
TKT2: Transketolase | D-Erythrose 4-phosphate + D-Xylulose 5-phosphate <=> D-Fructose 6-phosphate + Glyceraldehyde 3-phosphate | cytosol | 2.2.1.1 | WP_084768209.1 | -
RPI: Ribose-5-phosphate isomerase | Alpha-D-Ribose 5-phosphate <=> D-Ribulose 5-phosphate | cytosol | 5.3.1.6 | WP_038612813.1 | -